One subsystem of SRR9275428.asm1 (Gibbons-Lab/2021_microbiome_course_data), a genome-scale metabolic model of an organism or community that the file does not name: 6 reactions and 5 genes.
The model file names no subsystems; reactions are grouped by the subsystem or pathway that their identifiers have in BiGG, VMH, KEGG or MetaCyc, so a group may be only a fragment of its pathway.

- CTP + H2O + H+ → Ammonium + UTP in the cytosol. DCTP deaminase (EC 3.5.4.13), encoded by k141_9_23. Rhea 30335, 30336; KEGG R00568; MetaNetX MNXR97202.
- Reduced FMN + UTP → DUTP + FMN C17H19N4O9P + H2O in the cytosol. RNTR4_2, encoded by k141_47_31.
- 5,6-dihydrouracil + H2O → N-Carbamoyl-beta-alanine + H+ in the cytosol. Dihydropyrimidinase (EC 3.5.2.2), encoded by k141_24_25. Rhea 16121, 16122; KEGG R02269; MetaNetX MNXR97432.
- N-Carbamoyl-beta-alanine + H2O + 2 H+ → Beta-Alanine + CO2 + Ammonium in the cytosol. Beta-ureidopropionase (EC 3.5.1.6), encoded by k141_24_21. Rhea 11184, 11185; KEGG R00905; MetaNetX MNXR96347.
- H+ + IDP + Phosphoenolpyruvate → ITP + Pyruvate in the cytosol. Pyruvate kinase(5) (EC 2.7.1.40), encoded by k141_36_31. KEGG R00724; MetaNetX MNXR103374.
- CTP + Reduced FMN → DCTP + FMN C17H19N4O9P + H2O in the cytosol. RNTR3_2, encoded by k141_47_31.

Genes: k141_24_21, k141_9_23, k141_24_25, k141_36_31, k141_47_31

Subsystem: Pyrimidine metabolism